One subsystem of iexGF_MM_BT (opencobra/cobratoolbox), a genome-scale metabolic model of Bacteroides thetaiotaomicron VPI-5482: 104 reactions and 34 genes.

1. transport of L-OH-Proline by the apical IMINO amino acid transporters in kidney and intestine
   MM4hpro-LT [compartment u] + 2 MMna1 [compartment u] + MMcl [compartment u] => 2 MMna1 [cytosol] + MM4hpro-LT [cytosol] + MMcl [cytosol]
   Genes: 102680.1 and 57394.1

2. transport of L-Cysteine into the cell coupled with co-transport with Sodium and counter transport with proton by SNAT5 transporter.
   MMh [cytosol] + MMna1 [compartment u] + MMcys-L [compartment u] <=> MMna1 [cytosol] + MMh [compartment u] + MMcys-L [cytosol]
   Genes: 209837.1

3. transport of Alanylalanine by the apical PEPT1 amino acid transporters across the brush border cells of the enterocytes of the intestine and renal cells
   MMalaala [compartment u] + MMh [compartment u] => MMh [cytosol] + MMalaala [cytosol]
   Genes: 215335.1

4. transport of Glycine into the cell coupled with co-transport with Sodium and counter transport with proton by SNAT5 transporter.
   MMh [cytosol] + MMna1 [compartment u] + MMgly [compartment u] <=> MMna1 [cytosol] + MMh [compartment u] + MMgly [cytosol]
   Genes: 209837.1

5. transport of D-Alanine by the apical PAT2 or PAT1 amino acid transporters in kidney and intestine
   MMh [compartment u] + MMala-D [compartment u] => MMh [cytosol] + MMala-D [cytosol]
   Genes: 215335.1

6. transport of L-Histidine into the cell coupled with co-transport with Sodium and counter transport with proton by SNAT5 transporter.
   MMh [cytosol] + MMna1 [compartment u] + MMhis-L [compartment u] <=> MMna1 [cytosol] + MMh [compartment u] + MMhis-L [cytosol]
   Genes: 209837.1

7. transport of L-Alanine by the apical PAT2 or PAT1 amino acid transporters in kidney and intestine
   MMh [compartment u] + MMala-L [compartment u] => MMh [cytosol] + MMala-L [cytosol]
   Genes: 215335.1

8. transport of L-Arginine into the cell in exchange for L-Alanine by b0,+AT transporter at the apical surfaces of the membranes of small intestine and renal cells.
   MMala-L [cytosol] + MMarg-L [compartment u] => MMala-L [compartment u] + MMarg-L [cytosol]
   Genes: 30962.1 and 20532.1

9. transport of L-Alanine into the intestinal cells by ATB0 transporter
   2 MMna1 [compartment u] + MMcl [compartment u] + MMala-L [compartment u] => 2 MMna1 [cytosol] + MMcl [cytosol] + MMala-L [cytosol]
   Genes: 56774.1

10. transport of L-Cystine into the cell in exchange for L-Alanine by b0,+AT transporter at the apical surfaces of the membranes of small intestine and renal cells.
   MMala-L [cytosol] + MMLcystin [compartment u] => MMala-L [compartment u] + MMLcystin [cytosol]
   Genes: 30962.1 and 20532.1

11. transport of L-Alanine by the apical neutral amino acid transporters in kidney and intestine
   MMna1 [compartment u] + MMala-L [compartment u] => MMna1 [cytosol] + MMala-L [cytosol]
   Genes: 70008.1 or (74338.1 and 57394.1)

12. transport of L-Lysine into the cell in exchange for L-Alanine by b0,+AT transporter at the apical surfaces of the membranes of small intestine and renal cells.
   MMala-L [cytosol] + MMlys-L [compartment u] => MMala-L [compartment u] + MMlys-L [cytosol]
   Genes: 30962.1 and 20532.1

13. transport of L-Ornithine into the cell in exchange for L-Alanine by b0,+AT transporter at the apical surfaces of the membranes of small intestine and renal cells.
   MMala-L [cytosol] + MMorn [compartment u] => MMorn [cytosol] + MMala-L [compartment u]
   Genes: 30962.1 and 20532.1

14. transport of beta alanine by PAT1 in renal and intestinal cells
   MMh [compartment u] + MMala-B [compartment u] => MMh [cytosol] + MMala-B [cytosol]
   Genes: 215335.1

15. transport of L-Carnosine by the apical PEPT1 amino acid transporters across the brush border cells of the enterocytes of the intestine and renal cells
   MMh [compartment u] + MMcarn [compartment u] => MMh [cytosol] + MMcarn [cytosol]
   Genes: 215335.1

16. folate uptake into the enterocytes
   MMh [compartment u] + MMfol [compartment u] => MMh [cytosol] + MMfol [cytosol]
   Genes: 52466.1

17. transport of GABA by PAT1 in renal and intestinal cells
   MMh [compartment u] + MM4abut [compartment u] => MMh [cytosol] + MM4abut [cytosol]
   Genes: 215335.1

18. transport of Glycylleucine by the apical PEPT1 amino acid transporters across the brush border cells of the enterocytes of the intestine and renal cells
   MMh [compartment u] + MMglyleu [compartment u] => MMh [cytosol] + MMglyleu [cytosol]
   Genes: 215335.1

19. transport of Glycine by the apical PAT2 or PAT1  amino acid transporters in kidney and intestine
   MMh [compartment u] + MMgly [compartment u] => MMh [cytosol] + MMgly [cytosol]
   Genes: 215335.1

20. transport of Glycylphenylalanine by the apical PEPT1 amino acid transporters across the brush border cells of the enterocytes of the intestine and renal cells
   MMh [compartment u] + MMglyphe [compartment u] => MMh [cytosol] + MMglyphe [cytosol]
   Genes: 215335.1

21. transport of Glycylproline by the apical PEPT1 amino acid transporters across the brush border cells of the enterocytes of the intestine and renal cells
   MMh [compartment u] + MMglypro [compartment u] => MMh [cytosol] + MMglypro [cytosol]
   Genes: 215335.1

22. transport of Glycylsarcosine by the apical PEPT1 amino acid transporters across the brush border cells of the enterocytes of the intestine, renal cells and brain.
   MMh [compartment u] + MMglysar [compartment u] => MMh [cytosol] + MMglysar [cytosol]
   Genes: 215335.1

23. transport of Leucylglycine by the apical PEPT1 amino acid transporters across the brush border cells of the enterocytes of the intestine and renal cells
   MMh [compartment u] + MMleugly [compartment u] => MMh [cytosol] + MMleugly [cytosol]
   Genes: 215335.1

24. transport of Leucylleucine by the apical PEPT1 amino acid transporters across the brush border cells of the enterocytes of the intestine and renal cells
   MMh [compartment u] + MMleuleu [compartment u] => MMh [cytosol] + MMleuleu [cytosol]
   Genes: 215335.1

25. absoprtion of nicotinate at the brush border of enterocytes
   MMh [compartment u] + MMnac [compartment u] => MMh [cytosol] + MMnac [cytosol]
   Genes: 102570.1

26. transport of D-Proline by the apical PAT2 or PAT1 amino acid transporters in kidney and intestine
   MMh [compartment u] + MMpro-D [compartment u] => MMh [cytosol] + MMpro-D [cytosol]
   Genes: 215335.1

27. transport of Prolylglycine by the apical PEPT1 amino acid transporters across the brush border cells of the enterocytes of the intestine and renal cells
   MMh [compartment u] + MMprogly [compartment u] => MMh [cytosol] + MMprogly [cytosol]
   Genes: 215335.1

28. transport of L-Proline by the apical PAT2 or PAT1 amino acid transporters in kidney and intestine
   MMh [compartment u] + MMpro-L [compartment u] => MMh [cytosol] + MMpro-L [cytosol]
   Genes: 215335.1

29. transport of taurine into the intestinal cells by PAT1
   MMh [compartment u] + MMtaur [compartment u] => MMh [cytosol] + MMtaur [cytosol]
   Genes: 215335.1

30. transport of 5-Methyltetrahydrofolate by folate receptor protein
   MM5mthf [compartment u] => MM5mthf [cytosol]
   Genes: 14275.1 or 14276.1

31. uptake of alpha-Linolenic acid by the enterocytes
   MMlnlnca [compartment u] => MMlnlnca [cytosol]
   Genes: 14719.1 or 12491.1

32. uptake of arachidonic acid by the enterocytes
   MMarachd [compartment u] => MMarachd [cytosol]
   Genes: 14719.1 or 12491.1

33. transport of L-Arginine into the intestinal cells by ATB0 transporter
   2 MMna1 [compartment u] + MMcl [compartment u] + MMarg-L [compartment u] => 2 MMna1 [cytosol] + MMcl [cytosol] + MMarg-L [cytosol]
   Genes: 56774.1

34. transport of L-Ascorbate by SVCT1 or SVCT2 transporter
   MMh2o [cytosol] + MMatp [cytosol] + 2 MMna1 [compartment u] + MMascb-L [compartment u] => MMadp [cytosol] + MMh [cytosol] + MMpi [cytosol] + 2 MMna1 [cytosol] + MMascb-L [cytosol]
   Genes: 20522.1 or 54338.1

35. transport of L-Asparagine into the intestinal cells by ATB0 transporter
   2 MMna1 [compartment u] + MMcl [compartment u] + MMasn-L [compartment u] => 2 MMna1 [cytosol] + MMcl [cytosol] + MMasn-L [cytosol]
   Genes: 56774.1

36. transport of L-Asparagine by the apical neutral amino acid transporters in kidney and intestine
   MMna1 [compartment u] + MMasn-L [compartment u] => MMna1 [cytosol] + MMasn-L [cytosol]
   Genes: 70008.1 or (74338.1 and 57394.1)

37. transport of beta alanine into the intestinal cells by beta transport system
   2 MMna1 [compartment u] + MMcl [compartment u] + MMala-B [compartment u] => 2 MMna1 [cytosol] + MMcl [cytosol] + MMala-B [cytosol]
   Genes: 56774.1

38. transport of Adenosylcobalamin into the intestine
   MMadocbl [compartment u] => MMadocbl [cytosol]
   Genes: 14603.1 or 65969.1 or 93835.1

39. transport of L-Cysteine into the intestinal cells by ATB0 transporter
   2 MMna1 [compartment u] + MMcl [compartment u] + MMcys-L [compartment u] => 2 MMna1 [cytosol] + MMcl [cytosol] + MMcys-L [cytosol]
   Genes: 56774.1

40. transport of L-Cysteine by the apical neutral amino acid transporters in kidney and intestine
   MMna1 [compartment u] + MMcys-L [compartment u] => MMna1 [cytosol] + MMcys-L [cytosol]
   Genes: 70008.1 or (74338.1 and 57394.1)

41. difussion of di-acyl glycerol accross the brush border membrane
   MMdag_hs [compartment u] <=> MMdag_hs [cytosol]

42. uptake of Eicosapentaenoic acid by the enterocytes
   MMtmndnc [compartment u] => MMtmndnc [cytosol]
   Genes: 14719.1 or 12491.1

43. folate uptake into the enterocytes
   MMfol [compartment u] => MMfol [cytosol]

44. transport of D-Galactose from extracellular space to cytosol of mucosal cells in small intestine
   MMh2o [cytosol] + MMatp [cytosol] + 2 MMna1 [compartment u] + MMgal [compartment u] => MMadp [cytosol] + MMh [cytosol] + MMpi [cytosol] + 2 MMna1 [cytosol] + MMgal [cytosol]
   Genes: 20537.1

45. transport of D-glucose from lumen to cytosol of mucosal cells in small intestine
   MMh2o [cytosol] + MMatp [cytosol] + 2 MMna1 [compartment u] + MMglc-D [compartment u] => MMadp [cytosol] + MMh [cytosol] + MMpi [cytosol] + 2 MMna1 [cytosol] + MMglc-D [cytosol]
   Genes: 20537.1

46. uptake of gamma-linolenic acid by the enterocytes
   MMlnlncg [compartment u] => MMlnlncg [cytosol]
   Genes: 14719.1 or 12491.1

47. transport of L-Glutamine into the intestinal cells by ATB0 transporter
   2 MMna1 [compartment u] + MMcl [compartment u] + MMgln-L [compartment u] => 2 MMna1 [cytosol] + MMcl [cytosol] + MMgln-L [cytosol]
   Genes: 56774.1

48. transport of L-Glutamine by the apical neutral amino acid transporters in kidney and intestine
   MMna1 [compartment u] + MMgln-L [compartment u] => MMna1 [cytosol] + MMgln-L [cytosol]
   Genes: 70008.1 or (74338.1 and 57394.1)

49. transport of Glycine into the intestinal cells by ATB0 transporter
   2 MMna1 [compartment u] + MMcl [compartment u] + MMgly [compartment u] => 2 MMna1 [cytosol] + MMcl [cytosol] + MMgly [cytosol]
   Genes: 56774.1

50. transport of Glycine by the apical neutral amino acid transporters in kidney and intestine
   MMna1 [compartment u] + MMgly [compartment u] => MMna1 [cytosol] + MMgly [cytosol]
   Genes: 70008.1 or (74338.1 and 57394.1)

51. transport of Glycyl-glycine by the apical PEPT1 amino acid transporters across the brush border cells of the enterocytes of the intestine and renal cells
   MMglygly [compartment u] => MMh [compartment u] + MMglygly [cytosol]
   Genes: 215335.1

52. transport of L-Isoleucine by the apical neutral amino acid transporters B(0)AT1 or B(0)AT2 in kidney, intestine or brain
   MMna1 [compartment u] + MMile-L [compartment u] => MMna1 [cytosol] + MMile-L [cytosol]
   Genes: 70008.1 or (74338.1 and 57394.1)

53. transport of L-Alanine into the cell and efflux of L-Isoleucine out of the cell by LAT2 on the basolateral surfaces of kidney and intestine.
   MMala-L [extracellular space] + MMile-L [cytosol] => MMala-L [cytosol] + MMile-L [extracellular space]
   Genes: 20539.1 and 17254.1

54. transport of L-Isoleucine into the intestinal cells by ATB0 transporter
   2 MMna1 [compartment u] + MMcl [compartment u] + MMile-L [extracellular space] => 2 MMna1 [cytosol] + MMcl [cytosol] + MMile-L [cytosol]
   Genes: 56774.1

55. uptake of linoleic acid by the enterocytes
   MMlnlc [compartment u] => MMlnlc [cytosol]
   Genes: 14719.1 or 12491.1

56. uptake of linoleic acid by the enterocytes
   MMatp [cytosol] + MMcoa [cytosol] + MMlnlc [compartment u] => MMamp [cytosol] + MMppi [cytosol] + MMlnlccoa [cytosol]
   Genes: 26569.1

57. difussion of lysophosphatidylcholine accross the brush border membrane
   MMlpchol_hs [compartment u] <=> MMlpchol_hs [cytosol]

58. transport of L-Lysine into the intestinal cells by ATB0 transporter
   2 MMna1 [compartment u] + MMcl [compartment u] + MMlys-L [compartment u] => 2 MMna1 [cytosol] + MMcl [cytosol] + MMlys-L [cytosol]
   Genes: 56774.1

59. difussion of mono-acyl glycerol accross the brush border membrane
   MMmag_hs [compartment u] <=> MMmag_hs [cytosol]

60. transport of L-Methionine into the intestinal cells by ATB0 transporter
   2 MMna1 [compartment u] + MMcl [compartment u] + MMmet-L [compartment u] => 2 MMna1 [cytosol] + MMcl [cytosol] + MMmet-L [cytosol]
   Genes: 56774.1

61. transport of L-Methionine by the apical neutral amino acid transporter B(0)AT1 or B(0)AT2 in kidney, intestine or brain
   MMna1 [compartment u] + MMmet-L [compartment u] => MMna1 [cytosol] + MMmet-L [cytosol]
   Genes: 70008.1 or (74338.1 and 57394.1)

62. uptake of octadecenoate by the enterocytes
   MMatp [cytosol] + MMcoa [cytosol] + MMocdcea [compartment u] => MMamp [cytosol] + MMppi [cytosol] + MModecoa [cytosol]
   Genes: 26569.1

63. uptake of Hexadecanoate by the enterocytes
   MMatp [cytosol] + MMcoa [cytosol] + MMhdca [compartment u] => MMamp [cytosol] + MMppi [cytosol] + MMpmtcoa [cytosol]
   Genes: 26569.1

64. transport of L-Phenylalanine into the intestinal cells by ATB0 transporter
   2 MMna1 [compartment u] + MMcl [compartment u] + MMphe-L [compartment u] => 2 MMna1 [cytosol] + MMcl [cytosol] + MMphe-L [cytosol]
   Genes: 56774.1

65. transport of phenylalanine by LAT3 inintestinal cells
   MMphe-L [compartment u] <=> MMphe-L [cytosol]
   Genes: 72401.1

66. transport of L-Phenylalanine by the apical neutral amino acid transporters in kidney and intestine
   MMna1 [compartment u] + MMphe-L [compartment u] => MMna1 [cytosol] + MMphe-L [cytosol]
   Genes: 70008.1 or (74338.1 and 57394.1)

67. transport of L-Proline by the apical neutral amino acid transporters B(0)AT1 or B(0)AT2 in kidney, intestine or brain
   MMna1 [compartment u] + MMpro-L [compartment u] => MMna1 [cytosol] + MMpro-L [cytosol]
   Genes: 70008.1 or (74338.1 and 57394.1)

68. transport of L-Proline by the apical IMINO amino acid transporters in kidney and intestine
   2 MMna1 [compartment u] + MMcl [compartment u] + MMpro-L [compartment u] => 2 MMna1 [cytosol] + MMcl [cytosol] + MMpro-L [cytosol]
   Genes: 102680.1 and 57394.1

69. transport of retinol into the intestine and liver cells
   MMretinol [compartment u] => MMretinol [cytosol]
   Genes: 19660.1 or (19662.1 and 20897.1 and 19659.1)

70. absoprtion of riboflavin by diffusion
   MMribflv [compartment u] => MMribflv [cytosol]

71. difussion of fatty acid accross the brush border membrane
   MMRtotal2 [compartment u] <=> MMRtotal2 [cytosol]

72. difussion of fatty acid accross the brush border membrane
   MMRtotal3 [compartment u] <=> MMRtotal3 [cytosol]

73. difussion of fatty acid accross the brush border membrane
   MMRtotal [compartment u] <=> MMRtotal [cytosol]

74. diffusion of sorbitol into the enterocytes
   MMsbt-D [compartment u] => MMsbt-D [cytosol]

75. transport of L-Serine into the intestinal cells by ATB0 transporter
   2 MMna1 [compartment u] + MMcl [compartment u] + MMser-L [compartment u] => 2 MMna1 [cytosol] + MMcl [cytosol] + MMser-L [cytosol]
   Genes: 56774.1

76. transport of L-Serine by the apical neutral amino acid transporters in kidney and intestine
   MMna1 [compartment u] + MMser-L [compartment u] => MMna1 [cytosol] + MMser-L [cytosol]
   Genes: 70008.1 or (74338.1 and 57394.1)

77. transport of taurine into the intestinal cells by beta transport system
   2 MMna1 [compartment u] + MMcl [compartment u] + MMtaur [compartment u] => 2 MMna1 [cytosol] + MMcl [cytosol] + MMtaur [cytosol]
   Genes: 21366.1

78. transport of L-Threonine into the intestinal cells by ATB0 transporter
   2 MMna1 [compartment u] + MMcl [compartment u] + MMthr-L [compartment u] => 2 MMna1 [cytosol] + MMcl [cytosol] + MMthr-L [cytosol]
   Genes: 56774.1

79. transport of L-Threonine by the apical neutral amino acid transporters in kidney and intestine
   MMna1 [compartment u] + MMthr-L [compartment u] => MMna1 [cytosol] + MMthr-L [cytosol]
   Genes: 70008.1 or (74338.1 and 57394.1)

80. transport of L-Tryptophan into the intestinal cells by ATB0 transporter
   2 MMna1 [compartment u] + MMcl [compartment u] + MMtrp-L [compartment u] => 2 MMna1 [cytosol] + MMcl [cytosol] + MMtrp-L [cytosol]
   Genes: 56774.1

81. transport of L-Tryptophan by the apical neutral amino acid transporters in kidney and intestine
   MMna1 [compartment u] + MMtrp-L [compartment u] => MMna1 [cytosol] + MMtrp-L [cytosol]
   Genes: 70008.1 or (74338.1 and 57394.1)

82. transport of L-Tyrosine into the intestinal cells by ATB0 transporter
   2 MMna1 [compartment u] + MMcl [compartment u] + MMtyr-L [compartment u] => 2 MMna1 [cytosol] + MMcl [cytosol] + MMtyr-L [cytosol]
   Genes: 56774.1

83. transport of L-Tyrosine by the apical neutral amino acid transporter B(0)AT1 in kidney and intestine
   MMna1 [compartment u] + MMtyr-L [compartment u] => MMna1 [cytosol] + MMtyr-L [cytosol]
   Genes: 70008.1 or (74338.1 and 57394.1)

84. transport of L-Valine into the intestinal cells by ATB0 transporter
   2 MMna1 [compartment u] + MMcl [compartment u] + MMval-L [compartment u] => 2 MMna1 [cytosol] + MMcl [cytosol] + MMval-L [cytosol]
   Genes: 56774.1

85. transport of L-Valine by the apical neutral amino acid transporters B(0)AT1 or B(0)AT2 in kidney, intestine or brain
   MMna1 [compartment u] + MMval-L [compartment u] => MMna1 [cytosol] + MMval-L [cytosol]
   Genes: 70008.1 or (74338.1 and 57394.1)

86. uptake of vitamin D by enterocytes
   MMvitd3 [compartment u] <=> MMvitd3 [cytosol]

87. uptake of alpha-Tocopherol into the enterocytes
   MMavite1 [compartment u] => MMavite1 [cytosol]
   Genes: 20778.1 and 237636.1

88. transport of L-Arginine into the cell in exchange for L-Leucine by b0,+AT transporter at the apical surfaces of the membranes of small intestine and renal cells.
   MMleu-L [cytosol] + MMarg-L [compartment u] => MMleu-L [compartment u] + MMarg-L [cytosol]
   Genes: 30962.1 and 20532.1

89. transport of L-Leucine into the intestinal cells by ATB0 transporter
   MMleu-L [compartment u] + 2 MMna1 [compartment u] + MMcl [compartment u] => 2 MMna1 [cytosol] + MMleu-L [cytosol] + MMcl [cytosol]
   Genes: 56774.1

90. transport of L-Cystine into the cell in exchange for L-Leucine by b0,+AT transporter at the apical surfaces of the membranes of small intestine and renal cells.
   MMleu-L [cytosol] + MMLcystin [compartment u] => MMleu-L [compartment u] + MMLcystin [cytosol]
   Genes: 30962.1 and 20532.1

91. transport of L-Leucine by the apical neutral amino acid transporters B(0)AT1 or B(0)AT2 in kidney, intestine or brain
   MMleu-L [compartment u] + MMna1 [compartment u] => MMna1 [cytosol] + MMleu-L [cytosol]
   Genes: 70008.1 or (74338.1 and 57394.1)

92. transport of L-Glutamine by LAT1 in association with 4F2hc, across the apical surface of the memebranes.
   MMleu-L [cytosol] + MMgln-L [compartment u] => MMleu-L [compartment u] + MMgln-L [cytosol]
   Genes: 20539.1 and 17254.1

93. transport of L-Histidine by LAT1 in association with 4F2hc, across the apical surface of the memebranes.
   MMleu-L [cytosol] + MMhis-L [compartment u] => MMleu-L [compartment u] + MMhis-L [cytosol]
   Genes: 20539.1 and 17254.1

94. transport of L-Isoleucine by LAT1 in association with 4F2hc, across the apical surface of the memebranes.
   MMleu-L [cytosol] + MMile-L [compartment u] => MMleu-L [compartment u] + MMile-L [cytosol]
   Genes: 20539.1 and 17254.1

95. transport of L-Lysine into the cell in exchange for L-Leucine by b0,+AT transporter at the apical surfaces of the membranes of small intestine and renal cells.
   MMleu-L [cytosol] + MMlys-L [compartment u] => MMleu-L [compartment u] + MMlys-L [cytosol]
   Genes: 30962.1 and 20532.1

96. transport of L-Methionine by LAT1 in association with 4F2hc, across the apical surface of the memebranes.
   MMleu-L [cytosol] + MMmet-L [compartment u] => MMleu-L [compartment u] + MMmet-L [cytosol]
   Genes: 20539.1 and 17254.1

97. transport of L-Ornithine  into the cell in exchange for L-Leucine by b0,+AT transporter at the apical surfaces of the membranes of small intestine and renal cells.
   MMleu-L [cytosol] + MMorn [compartment u] => MMleu-L [compartment u] + MMorn [cytosol]
   Genes: 30962.1 and 20532.1

98. transport of L-Phenylalanine by LAT1 in association with 4F2hc, across the apical surface of the memebranes.
   MMleu-L [cytosol] + MMphe-L [compartment u] => MMleu-L [compartment u] + MMphe-L [cytosol]
   Genes: 20539.1 and 17254.1

99. transport of L-Tryptophan by LAT1 in association with 4F2hc, across the apical surface of the memebranes.
   MMleu-L [cytosol] + MMtrp-L [compartment u] => MMleu-L [compartment u] + MMtrp-L [cytosol]
   Genes: 20539.1 and 17254.1

100. transport of L-Tyrosine by LAT1 in association with 4F2hc, across the apical surface of the memebranes.
   MMleu-L [cytosol] + MMtyr-L [compartment u] => MMleu-L [compartment u] + MMtyr-L [cytosol]
   Genes: 20539.1 and 17254.1

101. transport of L-Valine by LAT1 in association with 4F2hc, across the apical surface of the memebranes.
   MMleu-L [cytosol] + MMval-L [compartment u] => MMleu-L [compartment u] + MMval-L [cytosol]
   Genes: 20539.1 and 17254.1

102. efflux of Cholesterol from the enterocytes into lumen
   MMh2o [cytosol] + MMatp [cytosol] + MMchsterol [cytosol] => MMadp [cytosol] + MMh [cytosol] + MMpi [cytosol] + MMchsterol [compartment u]
   Genes: 27409.1 and 67470.1

103. difussion of cholesterol accross the brush border membrane
   MMchsterol [compartment u] <=> MMchsterol [cytosol]

104. uptake of Cholesterol from the lumen
   MMchsterol [compartment u] => MMchsterol [cytosol]
   Genes: 237636.1

Genes: 102680.1, 57394.1, 14275.1, 14276.1, 215335.1, 56774.1, 20539.1, 17254.1, 70008.1, 74338.1, 14719.1, 12491.1, 30962.1, 20532.1, 20522.1, 54338.1, 14603.1, 65969.1, 93835.1, 27409.1, 67470.1, 237636.1, 209837.1, 52466.1, 20537.1, 26569.1, 102570.1, 72401.1, 19660.1, 19662.1, 20897.1, 19659.1, 21366.1, 20778.1

Subsystem: Transport, Lumen